Path2Models BMID000000140866: Nitrogen metabolism
Organism: Calditerrivibrio nitroreducens (strain DSM 19672 / NBRC 101217 / Yu37-1)
17 reactions and 26 genes.
The model assigns no subsystems; reactions are grouped by the KEGG pathway of their KEGG reaction, so a group may be only a fragment of its pathway. Arrows are two-way because the pipeline did not curate directions.

1. L-Glutamate:ammonia ligase (ADP-forming), EC 6.3.1.2
   H(+) + L-glutamine zwitterion + ADP + phosphate ⇌ NH4(+) + ATP + L-glutamate  (intracellular)
   Genes: Calni_1585 or MetaCyc_GHD1_1623_MONOMER

2. L-Glutamate:NADP+ oxidoreductase (transaminating), EC 1.4.1.13
   H(+) + 2-oxoglutarate + L-glutamine zwitterion + NADPH ⇌ NADP(+) + 2 L-glutamate  (intracellular)
   Genes: Calni_0171 or Calni_0731 or MetaCyc_GHD1_171_MONOMER or MetaCyc_GHD1_173_MONOMER

3. L-glutamate:NAD+ oxidoreductase (transaminating), EC 1.4.1.14
   H(+) + NADH(2-) + 2-oxoglutarate + L-glutamine zwitterion ⇌ NAD(+) + 2 L-glutamate  (intracellular)
   Genes: Calni_0171 or Calni_0731

4. L-glutamate:NAD+ oxidoreductase (deaminating), EC 1.4.1.2, 1.4.1.3, 1.4.1.4
   H2O + NAD(+) + L-glutamate ⇌ H(+) + NADH(2-) + NH4(+) + 2-oxoglutarate  (intracellular)
   Genes: Calni_0731 or Calni_0171 or MetaCyc_GHD1_744_MONOMER

5. L-Glutamate:NADP+ oxidoreductase (deaminating), EC 1.4.1.13, 1.4.1.2, 1.4.1.3, 1.4.1.4
   H2O + NADP(+) + L-glutamate ⇌ H(+) + NH4(+) + 2-oxoglutarate + NADPH  (intracellular)
   Genes: Calni_0171 or Calni_0731 or MetaCyc_GHD1_171_MONOMER or MetaCyc_GHD1_173_MONOMER

6. L-glutamate:ferredoxin oxidoreductase (transaminating), EC 1.4.7.1
   2 H(+) + 2 reduced ferredoxin + 2-oxoglutarate + L-glutamine zwitterion ⇌ 2 oxidized ferredoxin + 2 L-glutamate  (intracellular)
   Genes: MetaCyc_GHD1_172_MONOMER

7. reduced ferredoxin:dinitrogen oxidoreductase (ATP-hydrolysing), EC 1.18.6.1
   8 H(+) + 8 reduced ferredoxin + 16 H2O + 16 ATP + dinitrogen ⇌ 2 NH4(+) + 8 oxidized ferredoxin + 16 ADP + 16 phosphate + H2  (intracellular)
   Genes: Calni_0684 or Calni_0685 or Calni_0686 or MetaCyc_GHD1_691_MONOMER or MetaCyc_GHD1_692_MONOMER or MetaCyc_GHD1_697_MONOMER or MetaCyc_GHD1_698_MONOMER or MetaCyc_GHD1_699_MONOMER

8. nitrite:ferredoxin oxidoreductase, EC 1.7.7.2
   nitrite + 2 oxidized ferredoxin + H2O ⇌ 2 reduced ferredoxin + nitrate  (intracellular)
   Genes: Calni_1872

9. nitrite:acceptor oxidoreductase, EC 1.7.99.4
   nitrite + H2O + an oxidized electron acceptor ⇌ nitrate + AH2  (intracellular)
   Genes: Calni_1872

10. nitrite:NAD+ oxidoreductase, EC 1.17.3.2, 1.7.1.1, 1.7.1.2
   H(+) + NADH(2-) + nitrate ⇌ nitrite + H2O + NAD(+)  (intracellular)
   Genes: Calni_1872

11. ethylnitronate:oxygen 2-oxidoreductase (nitrite-forming), EC 1.13.12.16
   H(+) + nitrite + H2O + flavin mononucleotide + acetaldehyde ⇌ FMNH2 + nitroethane + dioxygen  (intracellular)
   Genes: Calni_0348

12. nitrite:NADP+ oxidoreductase, EC 1.7.1.1, 1.7.1.2, 1.7.1.3
   H(+) + nitrate + NADPH ⇌ nitrite + H2O + NADP(+)  (intracellular)
   Genes: Calni_1872

13. Nitrite reductase (NAD(P)H), EC 1.7.1.4
   5 H(+) + nitrite + 3 NADPH ⇌ NH4(+) + 2 H2O + 3 NADP(+)  (intracellular)
   Genes: MetaCyc_GHD1_493_MONOMER

14. Reduced flavodoxin:dinitrogen oxidoreductase (ATP-hydrolysing), EC 1.19.6.1
   H2O + ATP + 6 a reduced flavodoxin + dinitrogen ⇌ 2 NH4(+) + 6 an oxidized flavodoxin + ADP + phosphate  (intracellular)
   Genes: Calni_0684 or Calni_0685 or Calni_0686

15. Carbon-dioxide:ammonia ligase (ADP-forming,carbamate-phosphorylating), EC 6.3.4.16
   3 H(+) + carbamoyl phosphate(2-) + 2 ADP + phosphate ⇌ CO(2) + NH4(+) + H2O + 2 ATP  (intracellular)
   Genes: MetaCyc_GHD1_1024_MONOMER

16. carbonate hydro-lyase (carbon-dioxide-forming), EC 1.6.5.4, 4.2.1.1
   H(+) + bicarbonate ⇌ CO(2) + H2O  (intracellular)
   Genes: Calni_1858 or MetaCyc_GHD1_1900_MONOMER

17. Nitrile aminohydrolase, EC 3.5.5.1, 3.5.5.2, 3.5.5.5, 3.5.5.7
   2 H2O + a nitrile ⇌ NH4(+) + fatty acid anion  (intracellular)
   Genes: MetaCyc_GHD1_137_MONOMER or MetaCyc_GHD1_215_MONOMER or MetaCyc_GHD1_1485_MONOMER or MetaCyc_GHD1_1884_MONOMER